EMBL GEMs Anaerostipes hadrus BPB5, a genome-scale metabolic model of Anaerostipes hadrus BPB5: subsystems with one or two reactions
The model file names no subsystems; reactions are grouped by the subsystem or pathway that their identifiers have in BiGG, VMH, KEGG or MetaCyc, so a group may be only a fragment of its pathway.

Benzoate degradation
1. 3-oxoadipyl-CoA thiolase (3OXCOAT), EC 2.3.1.174
   CoA + 3-Oxoadipyl-CoA => Acetyl-CoA + Succinyl-CoA  (cytosol)
   Genes: WP_008392580.1

Urea cycle and metabolism of amino groups
1. 4-Aminobutyraldehyde:NAD+ oxidoreductase (4ABUTD), EC 1.2.1.3
   4-Aminobutanal + H2O + NADP+ => 4-Aminobutanoate + 2 H+ + NADPH  (cytosol)

Fatty Acid Degradation
1. Acyl-CoA dehydrogenase (butanoyl-CoA) (ACOAD1), EC 1.3.99.2
   Crotonoyl-CoA + H+ + NADH => Butanoyl-CoA + NAD+  (cytosol)
   Genes: RBI15_RS09155 [WP_008392576_1]
2. Acyl-CoA dehydrogenase (hexanoyl-CoA) (ACOAD2), EC 1.3.1.44
   H+ + Trans-Hex-2-enoyl-CoA + NADH => Hexanoyl-CoA (n-C6:0CoA) + NAD+  (cytosol)
   Genes: RBI15_RS09155 [WP_008392576_1]

Nucleotides
1. Adenylate kinase (d form) (ADKd)
   DAMP + DATP <=> 2 DADP  (cytosol)
   Genes: RBI15_RS12940 [WP_009264113_1]
2. Sulfate adenylyltransferase (SADT), EC 2.7.7.4
   ATP + H+ + Sulfate => Adenosine 5'-phosphosulfate + Diphosphate  (cytosol)
   Genes: WP_022091528.1 and WP_055160545.1

Glycerolipid metabolism
1. Alcohol dehydrogenase  glycerol  NADP (ALCD19y), EC 1.1.1.72
   D-Glyceraldehyde + H+ + NADPH => Glycerol + NADP+  (cytosol)
   Genes: ydjG [WP_015530635_1] or WP_055258712.1
2. Dihydroxyacetone kinase (DHAK), EC 2.7.1.29
   ATP + Dihydroxyacetone => ADP + Dihydroxyacetone phosphate + H+  (cytosol)
   Genes: WP_008392660.1 or WP_077325964.1

Sulfur metabolism
1. FMNH2 dependent monooxygenase (FDMOtau)
   Reduced FMN + O2 + Taurine => Aminoacetaldehyde + FMN + H+ + H2O + Sulfite  (cytosol)
2. Aminoacetaldehyde oxidation (ALDD31)
   Aminoacetaldehyde + H2O + NAD+ => Glycine + 2 H+ + NADH  (cytosol)

Ubiquinone Biosynthesis
1. S-adenosylmethione:2-demthylmenaquinone methyltransferase (menaquinone 8) (AMMQT8)
   2-Demethylmenaquinone 8 + S-Adenosyl-L-methionine + H+ => S-Adenosyl-L-homocysteine + Menaquinol 8  (cytosol)

ATP-driven transport
1. L-arginine transport via ABC system (ARGabc), EC 3.6.3.21
   ATP [cytosol] + H2O [cytosol] + L-Arginine [extracellular space] => ADP [cytosol] + L-Arginine [cytosol] + H+ [cytosol] + Phosphate [cytosol]
   Genes: WP_077326382.1 and WP_077326384.1 and WP_077326860.1
2. Raffinose transport via ABC system (import) (RAFFabc)
   ATP [cytosol] + H2O [cytosol] + Raffinose [extracellular space] => ADP [cytosol] + H+ [cytosol] + Phosphate [cytosol] + Raffinose [cytosol]

Aromatic Compound degradation
1. Benzoate CoA ligase (BCOALIG), EC 6.2.1.25
   ATP + CoA + 4 H+ + Benzoate => AMP + Diphosphate + Benzoyl-CoA  (cytosol)
2. Benzoylsuccinyl-CoA thiolase (BSCT)
   CoA + 4 H+ + O-Succinylbenzoyl-CoA <=> Succinyl-CoA + Benzoyl-CoA  (cytosol)

Butanoate metabolism
1. R R  butanediol dehydrogenase (BTDD_RR), EC 1.1.1.4
   NAD+ + R R 2 3 Butanediol <=> H+ + NADH + R Acetoin  (cytosol)
   Genes: WP_077326980.1
2. HCO3 equilibration reaction (HCO3E), EC 4.2.1.1
   CO2 + H2O <=> H+ + Bicarbonate  (cytosol)
   Genes: RBI15_RS11955 [WP_008390636_1] (can also be spontaneous)

Coenzymes and prosthetic groups
1. Biotin synthase (BTS_1), EC 2.8.1.6
   Dethiobiotin + 2 Sulfur => Biotin + H+ + Hydrogen sulfide  (cytosol)
   Genes: bioB [WP_022091725_1]

Fatty acid synthesis
1. Fatty acid biosynthesis (n-C10:0) (C100SN)
   Acetoacetyl-ACP + 11 H+ + 3 Malonyl-[acyl-carrier protein] + 8 NADPH => 3 Acyl carrier protein + 3 CO2 + Decanoyl-ACP (n-C10:0ACP) + 4 H2O + 8 NADP+  (cytosol)

Glycine, serine and threonine metabolism
1. L-cysteine (CYS), EC 4.2.1.22
   Hydrogen sulfide + L-Serine => L-Cysteine + H2O  (cytosol)
   Genes: RBI15_RS04280 [WP_055072811_1]

Purine metabolism
1. Deoxyadenosine kinase (DADNK), EC 2.7.1.76
   ATP + Deoxyadenosine => ADP + DAMP + H+  (cytosol)

Secondary transporters
1. 2-dehydro-3-deoxy-D-gluconate transport via proton symport, reversible (DDGLCNt2r)
   2-Dehydro-3-deoxy-D-gluconate [extracellular space] + H+ [extracellular space] <=> 2-Dehydro-3-deoxy-D-gluconate [cytosol] + H+ [cytosol]

Folate biosynthesis
1. Dihydroneopterin aldolase (DHNPA_1)
   Dihydroneopterin => Glycolaldehyde + 2 Amino 4 hydroxy 6 hydroxymethyl 7 8 dihydropteridine  (cytosol)
   Genes: WP_055072370.1
2. Dihydropteroate synthase (DHPS)
   4-Aminobenzoate + 2 Amino 4 hydroxy 6 hydroxymethyl 7 8 dihydropteridine => Dihydropteroate + H2O  (cytosol)
   Genes: WP_055159533.1

Phenylacetyl-CoA pathway
1. 1,2-Dihydroxy-1,2-dihydrophenylacetyl-CoA Hydratase/Isomerase/Ketothiolase complex (DHPACCOAHIT)
   CoA + 2 H2O + 1,2-Dihydroxy-1,2-dihydrophenylacetyl-CoA => (3S)-3-Hydroxyadipyl-CoA + Acetyl-CoA + H+ + H2  (cytosol)

Riboflavin metabolism
1. GTP cyclohydrolase II (GTPCII)
   GTP + 3 H2O => Formate + 2 H+ + Diphosphate + 2 5 Diamino 6 hydroxy 4 5 phosphoribosylamino pyrimidine  (cytosol)
   Genes: WP_008394333.1 or WP_050783724.1
2. Diaminohydroxyphosphoribosylaminopyrimidine deaminase (DHPPDA)
   H+ + H2O + 2 5 Diamino 6 hydroxy 4 5 phosphoribosylamino pyrimidine => 5-Amino-6-(5'-phosphoribosylamino)uracil + Ammonium  (cytosol)
   Genes: WP_077327734.1

Polyprenyl Metabolism
1. Decaprenyl synthase (DPPS), EC 2.5.1.91
   Farnesyl diphosphate + 7 Isopentenyl diphosphate => 7 Diphosphate + All trans Decaprenyl diphosphate  (cytosol)
2. Undecaprenyl-diphosphate synthase (UDPDPS)
   Isopentenyl diphosphate + All trans Decaprenyl diphosphate => Diphosphate + Undecaprenyl diphosphate  (cytosol)
   Genes: WP_039862609.1

Pyrimidine catabolism
1. Dihydrouracil dehydrogenase (NADP) (DURAD), EC 1.3.1.2
   5,6-dihydrouracil + NADP+ <=> H+ + NADPH + Uracil  (cytosol)
   Genes: WP_077325946.1

Fatty Acid Metabolism
1. Fatty acid oxidation (n-C16:0) (FAO2)
   ATP + 8 CoA + 7 FAD + 7 H2O + Hexadecanoate (n-C16:0) + 7 NAD+ => 8 Acetyl-CoA + AMP + 7 FADH2 + 7 H+ + 7 NADH + Diphosphate  (cytosol)

Fructose and mannose metabolism
1. D Fructose 1 phosphate D glyceraldehyde 3 phosphate lyase (FBA2), EC 4.1.2.13
   D-Fructose 1-phosphate <=> Dihydroxyacetone phosphate + D-Glyceraldehyde  (cytosol)
   Genes: RBI15_RS13325 [WP_008393474_1] or WP_009203227.1 or fba [WP_077326562_1]
2. D sorbitol dehydrogenase  D fructose producing (SBTD_D2), EC 1.1.1.15
   NAD+ + D-Sorbitol => D-Fructose + H+ + NADH  (cytosol)
   Genes: RBI15_RS13315 [WP_008393472_1] or WP_055231572.1

Galactose metabolism
1. Galactose 1 phosphate uridylyltransferase (GALT), EC 2.7.7.64
   Alpha-D-Galactose 1-phosphate + H+ + UTP <=> Diphosphate + UDPgalactose  (cytosol)
   Genes: WP_009204427.1
2. Raffinose galactohydrolase (RAFGH), EC 3.2.1.22
   H2O + Raffinose => D-Galactose + Sucrose  (cytosol)
   Genes: WP_077327036.1

Glyoxylate Metabolism
1. Glycerate kinase (GLYCK), EC 2.7.1.31
   ATP + (R)-Glycerate => 3-Phospho-D-glycerate + ADP + H+  (cytosol)
   Genes: WP_077325983.1

Glyoxylate and dicarboxylate metabolism
1. Glycolate oxidase (GLYCTO1), EC 1.1.3.15
   Glycolate + O2 => Glyoxylate + Hydrogen peroxide  (cytosol)
   Genes: RBI15_RS07745 [WP_008391172_1] or WP_009204085.1
2. Serine-glyoxilate aminotransferase (SPT_syn), EC 2.6.1.45
   Glyoxylate + L-Serine <=> Glycine + Hydroxypyruvate  (cytosol)
   Genes: WP_077326351.1

Nitrite metabolism
1. Hydroxylamine reductase (HAMR), EC 1.7.99.1
   2 H+ + NADH + Hydroxylamine => H2O + NAD+ + Ammonium  (cytosol)
   Genes: WP_077326036.1

ICIT transport
1. Isocitrate transport inout via proton symport (ICITt2)
   H+ [extracellular space] + Isocitrate [extracellular space] <=> H+ [cytosol] + Isocitrate [cytosol]

Wood Ljungadhl Pathway
1. 5,10-methylenetetrahydrofolate reductase (Ferredoxin) Electron bifurcating (MTHFR5)
   H+ + 5,10-Methylenetetrahydrofolate + 2 NADH + Ferredoxin (oxidized form 4:2) <=> 5-Methyltetrahydrofolate + 2 NAD+ + Ferredoxin (reduced form 4:2)  (cytosol)

Nicotinate and nicotinamide metabolism
1. NAPRTase (NAPRT), EC 2.4.2.11
   H+ + Nicotinate + 5-Phospho-alpha-D-ribose 1-diphosphate => Nicotinate D-ribonucleotide + Diphosphate  (cytosol)
   Genes: WP_077325866.1

Biomass and maintenance functions
1. Nucleoside-triphosphatase (ATP) (NTP1), EC 3.6.4.9
   ATP + H2O => ADP + H+ + Phosphate  (cytosol)
   Genes: WP_009203925.1 or WP_077325176.1 or WP_077326214.1
2. ATP maintenance requirement (ATPM), EC 3.6.1.15, 3.6.1.3, 3.6.1.5
   ATP + H2O => ADP + H+ + Phosphate  (cytosol)
   Genes: none (spontaneous)

Nitrate Reduction Pathway
1. Nitrite Reductase (hydroxylamine forming) (NTRIR5)
   5 H+ + Nitrite + 2 Ferredoxin (reduced form 4:2) => H2O + 2 Ferredoxin (oxidized form 4:2) + Hydroxylamine  (cytosol)

Photorespiration/Glyoxylate Degredation
1. Oxalate decarboxylase (OXADC), EC 4.1.1.2
   H+ + Oxalate => CO2 + Formate  (cytosol)
   Genes: RBI15_RS14340 [WP_008392999_1]

TCA cycle
1. Pyruvate carboxylase (PC), EC 6.4.1.1
   ATP + Bicarbonate + Pyruvate => ADP + H+ + Oxaloacetate + Phosphate  (cytosol)
   Genes: WP_077325416.1

Phenylalanine metabolism
1. Phenylacetyl-CoA oxygenase/reductase (PHACOAOR)
   H2 + O2 + Phenylacetyl-CoA => 1,2-Dihydroxy-1,2-dihydrophenylacetyl-CoA  (cytosol)

Respiration
1. Polyphosphate kinase (PPK2r)
   ATP + Diphosphate => ADP + Inorganic triphosphate  (cytosol)
   Genes: WP_077326852.1

Nucleotides and nucleic acids
1. Phosphoribosylaminoimidazole synthetase (PRAIS_1), EC 6.3.3.1
   ATP + 2-(Formamido)-N1-(5-phospho-D-ribosyl)acetamidine => ADP + 5-amino-1-(5-phospho-D-ribosyl)imidazole + H+ + Phosphate  (cytosol)
   Genes: WP_077325462.1
2. Uricase (URIC), EC 1.7.3.3
   2 H2O + O2 + Urate => Allantoin + CO2 + Hydrogen peroxide  (cytosol)

Pyridoxine Metabolism
1. Pyridoxal oxidase (PYDXO), EC 1.4.3.5
   2 Hydrogen peroxide + Pyridoxamine => 2 H2O + Ammonium + 0.5 O2 + Pyridoxal  (cytosol)

Raffinose Metabolism
1. Raffinose hydrolyzing enzyme (RAFH), EC 3.2.1.26
   H2O + Raffinose => D-Fructose + Melibiose  (cytosol)
   Genes: WP_055072907.1 or WP_077326811.1

Alanine, aspartate and glutamate metabolism
1. Serine-pyruvate aminotransferase (SPTc), EC 2.6.1.51
   Pyruvate + L-Serine <=> L-Alanine + Hydroxypyruvate  (cytosol)
   Genes: WP_077326351.1

Oxidoreduction of electron transfer metabolites
1. Succinyl-coA reductase (NADPH) (SSCOARy), EC 1.2.1.76
   H+ + NADPH + Succinyl-CoA <=> CoA + NADP+ + Succinic semialdehyde  (cytosol)

SUCC transport
1. Succinate transport via ABC system (SUCCabc)
   ATP [cytosol] + H2O [cytosol] + Succinate [extracellular space] => ADP [cytosol] + H+ [cytosol] + Phosphate [cytosol] + Succinate [cytosol]
   Genes: WP_077327200.1

Lipopolysaccharide biosynthesis
1. DTDP-4-dehydrorhamnose reductase (TDPDRRr), EC 1.1.1.133
   DTDP-L-rhamnose + NADP+ <=> DTDP-4-dehydro-6-deoxy-L-mannose + H+ + NADPH  (cytosol)
   Genes: WP_077325566.1

Thiamine metabolism
1. Thiaminase (TMN), EC 3.5.99.2
   H2O + Thiamin => 4-Amino-5-hydroxymethyl-2-methylpyrimidine + 4-Methyl-5-(2-hydroxyethyl)-thiazole + H+  (cytosol)
   Genes: WP_077326107.1

Tryptophan metabolism
1. Tryptophan transaminase (TRPTA), EC 2.6.1.27
   2-Oxoglutarate + L-Tryptophan <=> L-Glutamate + Indolepyruvate  (cytosol)
   Genes: WP_077326243.1

Aminosugar metabolism
1. UDP-N-acetyl-D-glucosamine 2-epimerase (Hydrolysis) (UAG2EMA), EC 5.1.3.7
   H2O + UDP-N-acetyl-D-glucosamine => N-Acetyl-D-mannosamine + H+ + UDP  (cytosol)